Threonine and Lysine Metabolism in an organism or community that the file does not name
Subsystem of SRR9274694.asm1 (Gibbons-Lab/2021_microbiome_course_data), a genome-scale metabolic model of an organism or community that the file does not name. It holds 16 reactions and 21 genes.
The model file names no subsystems; reactions are grouped by the subsystem or pathway that their identifiers have in BiGG, VMH, KEGG or MetaCyc, so a group may be only a fragment of its pathway.

- Aminoacetone + H+ + NADH ⇌ 1-Aminopropan-2-ol + NAD+ in the cytosol. Aminopropanol dehydrogenase reversible (EC 1.1.1.75, 2.3.1.37), no gene assigned.
- L-Aspartate + ATP ⇌ 4-Phospho-L-aspartate + ADP in the cytosol. Aspartate kinase (EC 2.7.2.4), encoded by k141_1582_14 or k141_1650_77.
- L-Aspartate 4-semialdehyde + NADP+ + Phosphate ⇌ 4-Phospho-L-aspartate + H+ + NADPH in the cytosol. Aspartate-semialdehyde dehydrogenase (EC 1.2.1.11), encoded by k141_1079_97.
- L-Allo-threonine + NADP+ ⇌ L-2-Amino-3-oxobutanoate + H+ + NADPH in the cytosol. L-allo-threonine dehydrogenase (EC 1.1.1.381), encoded by k141_2813_26.
- L-Homoserine + NADP+ ⇌ L-Aspartate 4-semialdehyde + H+ + NADPH in the cytosol. Homoserine dehydrogenase (NADPH) (EC 1.1.1.3), encoded by k141_1650_77.
- L-Aspartate 4-semialdehyde + Pyruvate → 2,3-Dihydrodipicolinate + 2 H2O + H+ in the cytosol. Dihydrodipicolinate synthase, encoded by k141_2077_3.
- 2,3-Dihydrodipicolinate + H+ + NADPH → NADP+ + 2,3,4,5-Tetrahydrodipicolinate in the cytosol. Dihydrodipicolinate reductase (NADPH) (EC 1.3.1.26), encoded by k141_2452_178.
- H2O + Succinyl-CoA + 2,3,4,5-Tetrahydrodipicolinate → CoA + N-Succinyl-2-L-amino-6-oxoheptanedioate in the cytosol. Tetrahydrodipicolinate succinylase (EC 2.3.1.117), encoded by k141_2782_56.
- 2-Oxoglutarate + N-Succinyl-LL-2,6-diaminoheptanedioate ⇌ L-Glutamate + N-Succinyl-2-L-amino-6-oxoheptanedioate in the cytosol. Succinyldiaminopimelate transaminase (EC 2.6.1.17), encoded by k141_105_180 or k141_1426_1 or k141_1444_216 or k141_2452_112 or k141_2793_24.
- H2O + L-Threonine O-3-phosphate → Phosphate + L-Threonine in the periplasm. Phospho-L-threonine phosphatase (periplasmic) (EC 3.1.3), encoded by k141_695_75.
- H2O + N-Succinyl-LL-2,6-diaminoheptanedioate → LL-2,6-Diaminoheptanedioate + Succinate in the cytosol. Succinyl-diaminopimelate desuccinylase (EC 3.5.1.18), encoded by k141_1916_23.
- LL-2,6-Diaminoheptanedioate ⇌ Meso-2,6-Diaminoheptanedioate in the cytosol. Diaminopimelate epimerase (EC 5.1.1.7), encoded by k141_1160_2 or k141_2782_82.
- Meso-2,6-Diaminoheptanedioate + H+ → CO2 + L-Lysine in the cytosol. Diaminopimelate decarboxylase (EC 4.1.1.20), encoded by k141_1582_13.
- L-Allo-threonine → Acetaldehyde + Glycine in the cytosol. L-allo-Threonine Aldolase, encoded by k141_1289_108 or k141_1635_18.
- H2O + O-Phospho-L-homoserine → Phosphate + L-Threonine in the cytosol. Threonine synthase (EC 4.2.3.1), encoded by k141_1650_75.
- L-Threonine → Acetaldehyde + Glycine in the cytosol. Threonine aldolase (EC 4.1.2.48, 4.1.2.5), encoded by k141_1289_108 or k141_1635_18 or k141_211_160.

Genes: k141_1079_97, k141_1582_14, k141_1650_77, k141_2813_26, k141_1582_13, k141_1160_2, k141_2782_82, k141_2452_178, k141_2077_3, k141_695_75, k141_1916_23, k141_105_180, k141_1426_1, k141_1444_216, k141_2452_112, k141_2793_24, k141_2782_56, k141_1289_108, k141_1635_18, k141_211_160, k141_1650_75